Metabolic pathways - Brachyspira pilosicoli P43/6/78 (part 4 of 5)
KEGG pathway bpip01100
Organism: Brachyspira pilosicoli P43/6/78 (Prokaryotes > Bacteria > Spirochaetota > Brachyspira)
Derived from the reference map by orthology, which does not show that the pathway is active here.
Only part of this genome's gene assignments is listed here.

## Further reactions
- Phosphatidate <=> CDP-diacylglycerol. CTP + Phosphatidate <=> Diphosphate + CDP-diacylglycerol (R01799, EC 2.7.7.41). Catalysed by phosphatidate cytidylyltransferase: BPP43_00390.
- L-Arogenate <=> L-Phenylalanine. L-Arogenate <=> L-Phenylalanine + H2O + CO2 (R00691, EC 4.2.1.51). Catalysed by chorismate mutase / prephenate dehydratase: BPP43_09695.
- 2,4-Diacetamido-2,4,6-trideoxy-D-mannopyranose <=> N,N'-Diacetyllegionaminate. 2,4-Diacetamido-2,4,6-trideoxy-D-mannopyranose + Phosphoenolpyruvate + H2O <=> N,N'-Diacetyllegionaminate + Orthophosphate (R10304, EC 2.5.1.101). Catalysed by N,N'-diacetyllegionaminate synthase: BPP43_09345.
- GDP-4-dehydro-6-deoxy-D-mannose <=> GDP-L-fucose. GDP-L-fucose + NADP+ <=> GDP-4-dehydro-6-deoxy-D-mannose + NADPH + H+ (R05692, EC 1.1.1.271). Catalysed by GDP-L-fucose synthase: BPP43_07590.
- Hexadecanoic acid <=> Palmitoyl-CoA. ATP + Hexadecanoic acid + CoA <=> AMP + Palmitoyl-CoA + Diphosphate (R01280, EC 6.2.1.3). Catalysed by long-chain-fatty-acid---CoA ligase: BPP43_04910, BPP43_10665, BPP43_11960.
- Ubiquinone + NADH + H+ => Ubiquinol + NAD+. Ubiquinone + NADH + H+ + 4 H+ <=> Ubiquinol + NAD+ + 4 H+ (R11945, EC 7.1.1.2). Catalysed by NADH-quinone oxidoreductase subunit E: BPP43_06720; NADH-quinone oxidoreductase subunit F: BPP43_06725; NADH-quinone oxidoreductase subunit G: BPP43_06730.
- D-Ribose 5-phosphate <=> 5-Phospho-alpha-D-ribose 1-diphosphate. ATP + D-Ribose 5-phosphate <=> AMP + 5-Phospho-alpha-D-ribose 1-diphosphate (R01049, EC 2.7.6.1). Catalysed by ribose-phosphate pyrophosphokinase: BPP43_05580.
- Malonyl-[acyl-carrier protein] + Hexadecanoyl-[acp] <=> 3-Oxostearoyl-[acp]. Hexadecanoyl-[acp] + Malonyl-[acyl-carrier protein] <=> 3-Oxostearoyl-[acp] + Acyl-carrier protein + CO2 (R07762, EC 2.3.1.179). Catalysed by 3-oxoacyl-[acyl-carrier-protein] synthase II: BPP43_00350.
- 3-Oxostearoyl-[acp] <=> (3R)-3-Hydroxyoctadecanoyl-[acyl-carrier protein]. 3-Oxostearoyl-[acp] + NADPH + H+ <=> (3R)-3-Hydroxyoctadecanoyl-[acyl-carrier protein] + NADP+ (R07763, EC 1.1.1.100). Catalysed by 3-oxoacyl-[acyl-carrier protein] reductase: BPP43_00340, fabG.
- (3R)-3-Hydroxyoctadecanoyl-[acyl-carrier protein] <=> (2E)-Octadecenoyl-[acp]. (3R)-3-Hydroxyoctadecanoyl-[acyl-carrier protein] <=> (2E)-Octadecenoyl-[acp] + H2O (R07764, EC 2.3.1.-, 4.2.1.-). Catalysed by 3-hydroxyacyl-[acyl-carrier-protein] dehydratase: BPP43_11270.
- Retinol <=> Retinal. Retinol + NAD+ <=> Retinal + NADH + H+ (R02124, EC 1.1.1.1). Catalysed by alcohol dehydrogenase: BPP43_11205.
- Pantetheine 4'-phosphate <=> Dephospho-CoA. Dephospho-CoA + H2O <=> Pantetheine 4'-phosphate + AMP (R03036, EC 3.6.1.9). Catalysed by nucleoside triphosphate diphosphatase: BPP43_00630.
- Acetoacetyl-CoA <=> (S)-3-Hydroxybutanoyl-CoA. (S)-3-Hydroxybutanoyl-CoA + NADP+ <=> Acetoacetyl-CoA + NADPH + H+ (R01976, EC 1.1.1.157). Catalysed by 3-hydroxybutyryl-CoA dehydrogenase: BPP43_11635.
- Crotonoyl-CoA <=> Butanoyl-CoA. Butanoyl-CoA + NAD+ <=> Crotonoyl-CoA + NADH + H+ (R01171, EC 1.3.1.44). Catalysed by enoyl-[acyl-carrier protein] reductase / trans-2-enoyl-CoA reductase (NAD+): BPP43_10940.
- Propanoyl-CoA <=> Propanoyl phosphate. Propanoyl-CoA + Orthophosphate <=> Propanoyl phosphate + CoA (R00921, EC 2.3.1.8). Catalysed by phosphate acetyltransferase: BPP43_04200.
- L-Glutamate <=> L-Glutamine. L-Glutamine + H2O <=> L-Glutamate + Ammonia (R00256, EC 6.3.5.5). Catalysed by carbamoyl-phosphate synthase small subunit: BPP43_01765.
- L-Glutamate <=> D-Glutamate (R00260, EC 5.1.1.3). Catalysed by glutamate racemase: BPP43_02855.
- 2-Oxoglutarate <=> L-Glutamate. 2 L-Glutamate + NADP+ <=> L-Glutamine + 2-Oxoglutarate + NADPH + H+ (R00114, EC 1.4.1.13). Catalysed by glutamate synthase (NADPH) small chain: BPP43_00800.
- (4R)-4-Hydroxy-2-oxoglutarate <=> L-erythro-4-Hydroxyglutamate. L-erythro-4-Hydroxyglutamate + 2-Oxoglutarate <=> (4R)-4-Hydroxy-2-oxoglutarate + L-Glutamate (R05052, EC 2.6.1.1). Catalysed by aspartate aminotransferase: BPP43_01730.
- Pyridoxine <=> Pyridoxine phosphate. ATP + Pyridoxine <=> ADP + Pyridoxine phosphate (R01909, EC 2.7.1.35). Catalysed by pyridoxine kinase: BPP43_02975.
- Glycine <=> L-Threonine. L-Threonine <=> Glycine + Acetaldehyde (R00751, EC 4.1.2.48). Catalysed by threonine aldolase: BPP43_07435.
- Ammonia <=> Carbamoyl phosphate. ATP + Ammonia + HCO3- <=> ADP + Carbamoyl phosphate + H2O (R00150, EC 2.7.2.2). Catalysed by carbamate kinase: BPP43_11550.
- Acetaldehyde <=> Acetate. Acetaldehyde + NAD+ + H2O <=> Acetate + NADH + H+ (R00710, EC 1.2.1.3). Catalysed by aldehyde dehydrogenase (NAD+): BPP43_04050.
- alpha-D-Ribose 1,2-cyclic phosphate 5-phosphate <=> D-Ribose 1,5-bisphosphate. alpha-D-Ribose 1,2-cyclic phosphate 5-phosphate + H2O <=> D-Ribose 1,5-bisphosphate (R10205, EC 3.1.4.55). Catalysed by phosphoribosyl 1,2-cyclic phosphate phosphodiesterase: BPP43_00975.
- (S)-Lactate <=> Lactoyl-CoA. Lactoyl-CoA + Propanoate <=> (S)-Lactate + Propanoyl-CoA (R01449, EC 2.8.3.1). Catalysed by propionate CoA-transferase: BPP43_11965.
- Acetyl phosphate <=> Acetate. Acetyl phosphate + H2O <=> Acetate + Orthophosphate (R00317, EC 3.6.1.7). Catalysed by acylphosphatase: BPP43_02770.
- Pyruvate <=> (S)-Lactate. (S)-Lactate + NAD+ <=> Pyruvate + NADH + H+ (R00703, EC 1.1.1.27). Catalysed by L-lactate dehydrogenase: BPP43_03610.
- Pyruvate <=> L-Cysteine. L-Cysteine + H2O <=> Hydrogen sulfide + Pyruvate + Ammonia (R00782, EC 4.4.1.13). Catalysed by cysteine-S-conjugate beta-lyase: BPP43_00825.
- L-Cystine <=> Thiocysteine. L-Cystine + H2O <=> Pyruvate + Ammonia + Thiocysteine (R02408, EC 4.4.1.13). Catalysed by cysteine-S-conjugate beta-lyase: BPP43_00825.
- L-Cysteate <=> 3-Sulfopyruvate. L-Cysteate + 2-Oxoglutarate <=> 3-Sulfopyruvate + L-Glutamate (R02433, EC 2.6.1.1). Catalysed by aspartate aminotransferase: BPP43_01730.
- D-Alanine <=> D-Alanyl-D-alanine. ATP + 2 D-Alanine <=> ADP + Orthophosphate + D-Alanyl-D-alanine (R01150, EC 6.3.2.4). Catalysed by D-alanine-D-alanine ligase: BPP43_08920.
- 3-Sulfinylpyruvate <=> 3-Sulfino-L-alanine. 3-Sulfino-L-alanine + 2-Oxoglutarate <=> 3-Sulfinylpyruvate + L-Glutamate (R02619, EC 2.6.1.1). Catalysed by aspartate aminotransferase: BPP43_01730.
- L-Cysteine + [Enzyme]-cysteine <=> [Enzyme]-S-sulfanylcysteine. [Enzyme]-cysteine + L-Cysteine <=> [Enzyme]-S-sulfanylcysteine + L-Alanine (R07460, EC 2.8.1.7). Catalysed by cysteine desulfurase: BPP43_01835.
- Mercaptopyruvate <=> L-Cysteine. L-Cysteine + 2-Oxoglutarate <=> Mercaptopyruvate + Glutamate (R00896, EC 2.6.1.1). Catalysed by aspartate aminotransferase: BPP43_01730.
- Phosphoenolpyruvate <=> Pyruvate. Nucleoside triphosphate + Pyruvate <=> NDP + Phosphoenolpyruvate (R02320, EC 2.7.1.40). Catalysed by pyruvate kinase: BPP43_00335.
- Oxaloacetate <=> Pyruvate. Oxaloacetate + 2 Sodium cation <=> Pyruvate + CO2 + 2 Sodium cation (R12212, EC 7.2.4.2). Catalysed by carboxybiotin decarboxylase: BPP43_02870, BPP43_10120.
- trans,trans-Farnesyl diphosphate <=> Squalene. 2 trans,trans-Farnesyl diphosphate + NADPH + H+ <=> Squalene + 2 Diphosphate + NADP+ (R06223, EC 2.5.1.21). Catalysed by farnesyl-diphosphate farnesyltransferase: BPP43_06085.
- 2-Methylpropanoyl-CoA <=> 2-Methylprop-2-enoyl-CoA. 2-Methylpropanoyl-CoA + Acceptor <=> 2-Methylprop-2-enoyl-CoA + Reduced acceptor (R02661, EC 1.3.8.1). Catalysed by butyryl-CoA dehydrogenase: BPP43_09860.
- (S)-Methylmalonate semialdehyde <=> Methylmalonate. (S)-Methylmalonate semialdehyde + NAD+ + H2O <=> Methylmalonate + NADH + H+ (R03869, EC 1.2.1.3). Catalysed by aldehyde dehydrogenase (NAD+): BPP43_04050.
- (S)-4-Hydroxymandelate <=> 4-Hydroxyphenylglyoxylate. (S)-4-Hydroxymandelate + Oxygen <=> 4-Hydroxyphenylglyoxylate + Hydrogen peroxide (R06633, EC 1.1.3.46). Catalysed by 4-hydroxymandelate oxidase: BPP43_07045.
- Taxifolin <=> Quercetin. Quercetin <=> Taxifolin (R13067). Catalysed by flavone/flavonol reductase: BPP43_12180.
- GTP <=> GMP. GTP + H2O <=> GMP + Diphosphate (R00426, EC 3.6.1.9). Catalysed by nucleoside triphosphate diphosphatase: BPP43_00630.
- GDP <=> GTP. GTP + Pyruvate <=> GDP + Phosphoenolpyruvate (R00430, EC 2.7.1.40). Catalysed by pyruvate kinase: BPP43_00335.
- GTP <=> 3',5'-Cyclic GMP. GTP <=> 3',5'-Cyclic GMP + Diphosphate (R00434, EC 4.6.1.1). Catalysed by adenylate cyclase, class 2: BPP43_07825.
- Guanine <=> GMP. GMP + Diphosphate <=> Guanine + 5-Phospho-alpha-D-ribose 1-diphosphate (R01229, EC 2.4.2.8). Catalysed by hypoxanthine phosphoribosyltransferase: BPP43_09845.
- Xanthine <=> Xanthosine 5'-phosphate. Xanthosine 5'-phosphate + Diphosphate <=> Xanthine + 5-Phospho-alpha-D-ribose 1-diphosphate (R02142, EC 2.4.2.8). Catalysed by hypoxanthine phosphoribosyltransferase: BPP43_09845.
- Xanthosine 5'-phosphate <=> Xanthosine. Xanthosine 5'-phosphate + H2O <=> Xanthosine + Orthophosphate (R02719, EC 3.1.3.5). Catalysed by 5'-nucleotidase: BPP43_04060; 5'-nucleotidase / UDP-sugar diphosphatase: BPP43_00175.
- Xanthosine <=> Xanthine. Xanthosine + Orthophosphate <=> Xanthine + alpha-D-Ribose 1-phosphate (R02297, EC 2.4.2.1). Catalysed by purine-nucleoside phosphorylase: BPP43_04055.
- dGTP <=> dGMP. dGTP + H2O <=> dGMP + Diphosphate (R01855, EC 3.6.1.-). Catalysed by XTP/dITP diphosphohydrolase: BPP43_03150.
- dGTP <=> Deoxyguanosine. dGTP + H2O <=> Deoxyguanosine + Triphosphate (R01856, EC 3.1.5.1). Catalysed by dGTPase: BPP43_09395, BPP43_11730.
- Deoxyguanosine <=> dGMP. dGMP + H2O <=> Deoxyguanosine + Orthophosphate (R01968, EC 3.1.3.5). Catalysed by 5'-nucleotidase: BPP43_04060; 5'-nucleotidase / UDP-sugar diphosphatase: BPP43_00175.
- Deoxyguanosine <=> Guanine. Deoxyguanosine + Orthophosphate <=> Guanine + 2-Deoxy-D-ribose 1-phosphate (R01969, EC 2.4.2.1). Catalysed by purine-nucleoside phosphorylase: BPP43_04055.
- Dihydrofolate <=> Folate. Dihydrofolate + NAD+ <=> Folate + NADH + H+ (R02235, EC 1.5.1.3). Catalysed by dihydrofolate reductase: BPP43_04070.
- Folate <=> Tetrahydrofolate. Tetrahydrofolate + 2 NAD+ <=> Folate + 2 NADH + 2 H+ (R00937, EC 1.5.1.3). Catalysed by dihydrofolate reductase: BPP43_04070.
- Folinic acid <=> 5,10-Methenyltetrahydrofolate. ATP + Folinic acid + H+ <=> ADP + Orthophosphate + 5,10-Methenyltetrahydrofolate (R02301, EC 6.3.3.2). Catalysed by 5-formyltetrahydrofolate cyclo-ligase: BPP43_05760.
- Tetrahydrofolate <=> 10-Formyltetrahydrofolate. L-Methionyl-tRNA + 10-Formyltetrahydrofolate <=> Tetrahydrofolate + N-Formylmethionyl-tRNA (R03940, EC 2.1.2.9). Catalysed by methionyl-tRNA formyltransferase: BPP43_10690.
- Tetrahydrofolate <=> 5,10-Methenyltetrahydrofolate. 5'-Phosphoribosylglycinamide + 5,10-Methenyltetrahydrofolate + H2O <=> 5'-Phosphoribosyl-N-formylglycinamide + Tetrahydrofolate (R04326, EC 2.1.2.2). Catalysed by phosphoribosylglycinamide formyltransferase 1: BPP43_09130.
- Folate <=> Tetrahydrofolate. Tetrahydrofolate + 2 NADP+ <=> Folate + 2 NADPH + 2 H+ (R00940, EC 1.5.1.3). Catalysed by dihydrofolate reductase: BPP43_04070.
- Dihydrofolate <=> Folate. Dihydrofolate + NADP+ <=> Folate + NADPH + H+ (R02236, EC 1.5.1.3). Catalysed by dihydrofolate reductase: BPP43_04070.
- L-Methionine <=> Methanethiol. O-Acetyl-L-homoserine + Methanethiol <=> L-Methionine + Acetate (R00651, EC 2.5.1.49). Catalysed by O-acetylhomoserine (thiol)-lyase: BPP43_06510.
- Adenosine <=> Adenine. Adenosine + Orthophosphate <=> Adenine + alpha-D-Ribose 1-phosphate (R01561, EC 2.4.2.1). Catalysed by purine-nucleoside phosphorylase: BPP43_04055; purine-nucleoside/S-methyl-5'-thioadenosine phosphorylase / adenosine deaminase: BPP43_02165.
- AMP <=> Adenine. AMP + Diphosphate <=> Adenine + 5-Phospho-alpha-D-ribose 1-diphosphate (R00190, EC 2.4.2.7). Catalysed by adenine phosphoribosyltransferase: BPP43_11060.
- ATP <=> AMP. ATP + H2O <=> AMP + Diphosphate (R00087, EC 3.6.1.9). Catalysed by nucleoside triphosphate diphosphatase: BPP43_00630.
- ATP <=> 3',5'-Cyclic AMP. ATP <=> 3',5'-Cyclic AMP + Diphosphate (R00089, EC 4.6.1.1). Catalysed by adenylate cyclase, class 2: BPP43_07825.
- dATP <=> dADP. dATP + Pyruvate <=> dADP + Phosphoenolpyruvate (R01138, EC 2.7.1.40). Catalysed by pyruvate kinase: BPP43_00335.
- dADP <=> dAMP. ATP + dAMP <=> ADP + dADP (R01547, EC 2.7.4.3). Catalysed by adenylate kinase: BPP43_03265.
- dAMP <=> Deoxyadenosine. dAMP + H2O <=> Deoxyadenosine + Orthophosphate (R02088, EC 3.1.3.5). Catalysed by 5'-nucleotidase: BPP43_04060; 5'-nucleotidase / UDP-sugar diphosphatase: BPP43_00175.
- Deoxyadenosine <=> Adenine. Deoxyadenosine + Orthophosphate <=> Adenine + 2-Deoxy-D-ribose 1-phosphate (R02557, EC 2.4.2.1). Catalysed by purine-nucleoside phosphorylase: BPP43_04055.
- 1-(5'-Phosphoribosyl)-5-amino-4-imidazolecarboxamide <=> 5-Amino-4-imidazolecarboxyamide. 1-(5'-Phosphoribosyl)-5-amino-4-imidazolecarboxamide + Diphosphate <=> 5-Amino-4-imidazolecarboxyamide + 5-Phospho-alpha-D-ribose 1-diphosphate (R04378, EC 2.4.2.7). Catalysed by adenine phosphoribosyltransferase: BPP43_11060.
- Hypoxanthine <=> Adenine. Adenine + H2O <=> Hypoxanthine + Ammonia (R01244, EC 3.5.4.2). Catalysed by adenine deaminase: BPP43_06320.
- Hypoxanthine <=> Deoxyinosine. Deoxyinosine + Orthophosphate <=> Hypoxanthine + 2-Deoxy-D-ribose 1-phosphate (R02748, EC 2.4.2.1). Catalysed by purine-nucleoside phosphorylase: BPP43_04055.
- IMP <=> Hypoxanthine. IMP + Diphosphate <=> Hypoxanthine + 5-Phospho-alpha-D-ribose 1-diphosphate (R01132, EC 2.4.2.8). Catalysed by hypoxanthine phosphoribosyltransferase: BPP43_09845.
- Dimethylallyl diphosphate <=> tRNA containing 6-isopentenyladenosine. Dimethylallyl diphosphate + tRNA adenine <=> Diphosphate + tRNA containing 6-isopentenyladenosine (R01122, EC 2.5.1.75). Catalysed by tRNA dimethylallyltransferase: BPP43_03445.
- 3-Methyl-2-oxobutanoic acid <=> L-Valine. L-Valine + H2O + NAD+ <=> 3-Methyl-2-oxobutanoic acid + Ammonia + NADH + H+ (R01434, EC 1.4.1.9). Catalysed by leucine dehydrogenase: BPP43_06875.
- 2-Oxobutanoate <=> Propanoyl-CoA. 2 Oxidized ferredoxin + 2-Oxobutanoate + CoA <=> 2 Reduced ferredoxin + Propanoyl-CoA + CO2 + 2 H+ (R01199, EC 1.2.7.1). Catalysed by pyruvate ferredoxin oxidoreductase alpha subunit: BPP43_10400; pyruvate ferredoxin oxidoreductase gamma subunit: BPP43_10395.
- (S)-3-Methyl-2-oxopentanoic acid <=> L-Isoleucine. L-Isoleucine + NAD+ + H2O <=> (S)-3-Methyl-2-oxopentanoic acid + Ammonia + NADH + H+ (R02196, EC 1.4.1.9). Catalysed by leucine dehydrogenase: BPP43_06875.
- D-Fructose <=> D-Fructose 6-phosphate. ATP + D-Fructose <=> ADP + D-Fructose 6-phosphate (R00760, EC 2.7.1.4). Catalysed by fructokinase: BPP43_04460.
- D-Fructose 1-phosphate <=> Glycerone phosphate. D-Fructose 1-phosphate <=> Glycerone phosphate + D-Glyceraldehyde (R02568, EC 4.1.2.13). Catalysed by fructose-bisphosphate aldolase, class II: BPP43_07185.
- D-Fructose 1-phosphate <=> D-Fructose 1,6-bisphosphate. ATP + D-Fructose 1-phosphate <=> ADP + D-Fructose 1,6-bisphosphate (R13203, EC 2.7.1.56). Catalysed by 1-phosphofructokinase: BPP43_09475.
- D-Fructose <=> D-Fructose 1-phosphate. Protein N(pi)-phospho-L-histidine + D-Fructose <=> Protein histidine + D-Fructose 1-phosphate (R03232, EC 2.7.1.202). Catalysed by fructose PTS system EIIBC or EIIC component: BPP43_09480.
- alpha-D-Glucose <=> beta-D-Glucose (R01602, EC 5.1.3.3). Catalysed by aldose 1-epimerase: BPP43_05315, BPP43_11785.
- beta-D-Glucose <=> beta-D-Glucose 6-phosphate. ATP + beta-D-Glucose <=> ADP + beta-D-Glucose 6-phosphate (R01600, EC 2.7.1.2). Catalysed by glucokinase: BPP43_06465.
- alpha-D-Glucose 6-phosphate <=> alpha-D-Glucose. Protein N(pi)-phospho-L-histidine + D-Glucose <=> Protein histidine + alpha-D-Glucose 6-phosphate (R02738, EC 2.7.1.199). Catalysed by sugar PTS system EIIA component: BPP43_05610.
- CTP <=> CMP. CTP + H2O <=> CMP + Diphosphate (R00515, EC 3.6.1.9). Catalysed by nucleoside triphosphate diphosphatase: BPP43_00630.
- CMP <=> Cytidine. CMP + H2O <=> Cytidine + Orthophosphate (R00511, EC 3.1.3.5). Catalysed by 5'-nucleotidase: BPP43_04060; 5'-nucleotidase / UDP-sugar diphosphatase: BPP43_00175.
- Uracil <=> Pseudouridine 5'-phosphate. Uracil + D-Ribose 5-phosphate <=> Pseudouridine 5'-phosphate + H2O (R01055, EC 4.2.1.70). Catalysed by pseudouridylate synthase: BPP43_04555.
- CDP <=> CMP. ATP + CMP <=> ADP + CDP (R00512, EC 2.7.4.25). Catalysed by CMP/dCMP kinase: BPP43_03655.
- dCTP <=> dUTP. dCTP + H2O <=> dUTP + Ammonia (R02325, EC 3.5.4.13). Catalysed by dCTP deaminase: dcd (BPP43_05200).
- dUDP <=> dUMP. ATP + dUMP <=> ADP + dUDP (R02098, EC 2.7.4.9). Catalysed by dTMP kinase: BPP43_05390.
- Glutaconyl-1-CoA <=> Crotonoyl-CoA. Glutaconyl-1-CoA <=> Crotonoyl-CoA + CO2 (R03028, EC 1.3.8.6, 7.2.4.5). Catalysed by carboxybiotin decarboxylase: BPP43_02870, BPP43_10120.
- L-Serine <=> Dehydroalanine. L-Serine <=> Dehydroalanine + H2O (R00590, EC 4.3.1.17). Catalysed by L-serine dehydratase: BPP43_00755, BPP43_00760.
- L-Serine <=> 5,10-Methylenetetrahydromethanopterin. L-Serine + 5,6,7,8-Tetrahydromethanopterin <=> 5,10-Methylenetetrahydromethanopterin + Glycine + H2O (R09099, EC 2.1.2.1). Catalysed by glycine hydroxymethyltransferase: BPP43_07655.
- N-Acetyl-D-glucosamine <=> N-Acetyl-D-mannosamine (R01207, EC 5.1.3.8). Catalysed by N-acylglucosamine 2-epimerase: BPP43_10475.
- Chitobiose <=> N-Acetyl-D-glucosamine. Chitobiose + H2O <=> 2 N-Acetyl-D-glucosamine (R00022, EC 3.2.1.52). Catalysed by beta-N-acetylhexosaminidase: BPP43_12020.
- Hydroxyproline <=> L-1-Pyrroline-3-hydroxy-5-carboxylate. Hydroxyproline + NAD+ <=> L-1-Pyrroline-3-hydroxy-5-carboxylate + NADH + H+ (R03291, EC 1.5.1.2). Catalysed by pyrroline-5-carboxylate reductase: BPP43_02630.
- Hydroxyproline <=> L-1-Pyrroline-3-hydroxy-5-carboxylate. Hydroxyproline + NADP+ <=> L-1-Pyrroline-3-hydroxy-5-carboxylate + NADPH + H+ (R03293, EC 1.5.1.2). Catalysed by pyrroline-5-carboxylate reductase: BPP43_02630.
- alpha-D-Ribose 1-phosphate <=> D-Ribose 5-phosphate (R01057, EC 5.4.2.2, 5.4.2.7). Catalysed by phosphoglucomutase: BPP43_09310; phosphopentomutase: BPP43_06685.
- UMP <=> UTP. UTP + H2O <=> UMP + Diphosphate (R00662, EC 3.6.1.9). Catalysed by nucleoside triphosphate diphosphatase: BPP43_00630.
- UMP <=> Uridine. UMP + H2O <=> Uridine + Orthophosphate (R00963, EC 3.1.3.5). Catalysed by 5'-nucleotidase: BPP43_04060; 5'-nucleotidase / UDP-sugar diphosphatase: BPP43_00175.
- UMP <=> Uracil. UMP + Diphosphate <=> Uracil + 5-Phospho-alpha-D-ribose 1-diphosphate (R00966, EC 2.4.2.9). Catalysed by pyrimidine operon attenuation protein / uracil phosphoribosyltransferase: BPP43_07000.
- Thiamin diphosphate <=> Thiamin monophosphate. Thiamin diphosphate + H2O <=> Thiamin monophosphate + Orthophosphate (R00615, EC 3.6.1.-). Catalysed by ribosome biogenesis GTPase / thiamine phosphate phosphatase: BPP43_01255.
- Thiamin diphosphate <=> Thiamin triphosphate. Thiamin diphosphate + ADP <=> Thiamin triphosphate + AMP (R11319, EC 2.7.4.3). Catalysed by adenylate kinase: BPP43_03265.
- Inositol 1-phosphate <=> myo-Inositol. Inositol 1-phosphate + H2O <=> myo-Inositol + Orthophosphate (R01185, EC 3.1.3.25). Catalysed by myo-inositol-1(or 4)-monophosphatase: BPP43_00530.
- UDP-N-acetylmuramoyl-L-alanyl-gamma-D-glutamyl-meso-2,6-diaminopimelate <=> UDP-N-acetylmuramoyl-L-alanyl-D-glutamyl-6-carboxy-L-lysyl-D-alanyl-D-alanine. ATP + UDP-N-acetylmuramoyl-L-alanyl-gamma-D-glutamyl-meso-2,6-diaminopimelate + D-Alanyl-D-alanine <=> ADP + Orthophosphate + UDP-N-acetylmuramoyl-L-alanyl-D-glutamyl-6-carboxy-L-lysyl-D-alanyl-D-alanine (R04617, EC 6.3.2.10). Catalysed by UDP-N-acetylmuramoyl-tripeptide--D-alanyl-D-alanine ligase: BPP43_03460.
- UDP-N-acetylmuramoyl-L-alanyl-D-glutamyl-6-carboxy-L-lysyl-D-alanyl-D-alanine <=> Undecaprenyl-diphospho-N-acetylmuramoyl-L-alanyl-D-glutamyl-meso-2,6-diaminopimeloyl-D-alanyl-D-alanine. UDP-N-acetylmuramoyl-L-alanyl-D-glutamyl-6-carboxy-L-lysyl-D-alanyl-D-alanine + di-trans,poly-cis-Undecaprenyl phosphate <=> UMP + Undecaprenyl-diphospho-N-acetylmuramoyl-L-alanyl-D-glutamyl-meso-2,6-diaminopimeloyl-D-alanyl-D-alanine (R05630, EC 2.7.8.13). Catalysed by phospho-N-acetylmuramoyl-pentapeptide-transferase: BPP43_05395.
- Undecaprenyl-diphospho-N-acetylmuramoyl-L-alanyl-D-glutamyl-meso-2,6-diaminopimeloyl-D-alanyl-D-alanine <=> Undecaprenyl-diphospho-N-acetylmuramoyl-(N-acetylglucosamine)-L-alanyl-D-glutamyl-meso-2,6-diaminopimeloyl-D-alanyl-D-alanine. Undecaprenyl-diphospho-N-acetylmuramoyl-L-alanyl-D-glutamyl-meso-2,6-diaminopimeloyl-D-alanyl-D-alanine + UDP-N-acetyl-alpha-D-glucosamine <=> Undecaprenyl-diphospho-N-acetylmuramoyl-(N-acetylglucosamine)-L-alanyl-D-glutamyl-meso-2,6-diaminopimeloyl-D-alanyl-D-alanine + UDP (R05032, EC 2.4.1.227). Catalysed by UDP-N-acetylglucosamine--N-acetylmuramyl-(pentapeptide) pyrophosphoryl-undecaprenol N-acetylglucosamine transferase: BPP43_03295.
- UDP-glucose <=> D-Glucose 1-phosphate. UDP-glucose + H2O <=> UMP + D-Glucose 1-phosphate (R00287, EC 3.6.1.9). Catalysed by nucleoside triphosphate diphosphatase: BPP43_00630.
- Sucrose <=> D-Glucose + D-Fructose. Sucrose + H2O <=> D-Fructose + D-Glucose (R00801, EC 3.2.1.26). Catalysed by beta-fructofuranosidase: BPP43_10290.
- alpha,alpha'-Trehalose 6-phosphate <=> D-Glucose. H2O + alpha,alpha'-Trehalose 6-phosphate <=> D-Glucose + D-Glucose 6-phosphate (R00837, EC 3.2.1.122). Catalysed by maltose-6'-phosphate glucosidase: BPP43_01795.
- D-Glucuronolactone <=> D-Glucarate. D-Glucuronolactone + NAD+ + 2 H2O <=> D-Glucarate + NADH + H+ (R02957, EC 1.2.1.3). Catalysed by aldehyde dehydrogenase (NAD+): BPP43_04050.
- L-Xylulose <=> L-Xylulose 1-phosphate. ATP + L-Xylulose <=> ADP + L-Xylulose 1-phosphate (R01902, EC 2.7.1.5). Catalysed by rhamnulokinase: BPP43_02410.
- Indole-3-acetaldehyde <=> Indole-3-acetate. Indole-3-acetaldehyde + NAD+ + H2O <=> Indole-3-acetate + NADH + H+ (R02678, EC 1.2.1.3). Catalysed by aldehyde dehydrogenase (NAD+): BPP43_04050.
- 3-Hydroxyanthranilate <=> Cinnavalininate. 2 3-Hydroxyanthranilate + 4 Oxygen <=> Cinnavalininate + 2 Superoxide + 2 Hydrogen peroxide + 2 H+ (R02670, EC 1.11.1.6). Catalysed by catalase: BPP43_01655.
- Nicotinate D-ribonucleotide <=> Nicotinate. Nicotinate D-ribonucleotide + Diphosphate + ADP + Orthophosphate <=> Nicotinate + 5-Phospho-alpha-D-ribose 1-diphosphate + ATP + H2O + H+ (R01724, EC 6.3.4.21). Catalysed by nicotinate phosphoribosyltransferase: BPP43_06625.
- Nicotinate <=> Nicotinamide. Nicotinamide + H2O <=> Nicotinate + Ammonia (R01268, EC 3.5.1.19). Catalysed by nicotinamidase/pyrazinamidase: BPP43_01455.
- Nicotinate D-ribonucleotide <=> Deamino-NAD+. Deamino-NAD+ + H2O <=> AMP + Nicotinate D-ribonucleotide (R03004, EC 3.6.1.9). Catalysed by nucleoside triphosphate diphosphatase: BPP43_00630.
- Nicotinate D-ribonucleotide <=> Nicotinate D-ribonucleoside. Nicotinate D-ribonucleotide + H2O <=> Nicotinate D-ribonucleoside + Orthophosphate (R03346, EC 3.1.3.5). Catalysed by 5'-nucleotidase: BPP43_04060; 5'-nucleotidase / UDP-sugar diphosphatase: BPP43_00175.
- Nicotinate D-ribonucleoside <=> Nicotinate. Nicotinate D-ribonucleoside + Orthophosphate <=> Nicotinate + alpha-D-Ribose 1-phosphate + H+ (R02295, EC 2.4.2.1). Catalysed by purine-nucleoside phosphorylase: BPP43_04055.
- NAD+ <=> NADP+. ATP + NAD+ <=> ADP + NADP+ (R00104, EC 2.7.1.23). Catalysed by NAD+ kinase: BPP43_05345.
- NAD+ <=> Nicotinamide. NAD+ + Histone N6-acetyl-L-lysine + H2O <=> Nicotinamide + Histone-L-lysine + O-Acetyl-ADP-ribose + H+ (R10633, EC 2.3.1.286). Catalysed by NAD-dependent protein deacetylase/lipoamidase: BPP43_09185.
- NAD+ <=> Nicotinamide. NAD+ + Protein N6-acetyl-L-lysine + H2O <=> Nicotinamide + Protein lysine + O-Acetyl-ADP-ribose + H+ (R10634, EC 2.3.1.286). Catalysed by NAD-dependent protein deacetylase/lipoamidase: BPP43_09185.
- dGDP <=> dGTP. dGTP + Pyruvate <=> dGDP + Phosphoenolpyruvate (R01858, EC 2.7.1.40). Catalysed by pyruvate kinase: BPP43_00335.
- dGDP <=> dGMP. ATP + dGMP <=> ADP + dGDP (R02090, EC 2.7.4.8). Catalysed by guanylate kinase: BPP43_03435.
- dCDP <=> dCMP. ATP + dCMP <=> ADP + dCDP (R01665, EC 2.7.4.25). Catalysed by CMP/dCMP kinase: BPP43_03655.
- 4-Methyl-2-oxopentanoate <=> L-Leucine. L-Leucine + H2O + NAD+ <=> 4-Methyl-2-oxopentanoate + Ammonia + NADH + H+ (R01088, EC 1.4.1.9). Catalysed by leucine dehydrogenase: BPP43_06875.
- L-Alanine <=> Pyruvate. L-Alanine + NAD+ + H2O <=> Pyruvate + Ammonia + NADH + H+ (R00396, EC 1.4.1.1). Catalysed by alanine dehydrogenase: BPP43_02900.
- L-Alanine <=> D-Alanine (R00401, EC 5.1.1.1). Catalysed by alanine racemase: BPP43_08740.
- 4-Guanidinobutanoate <=> 4-Aminobutanoate. L-Arginine + 4-Aminobutanoate <=> L-Ornithine + 4-Guanidinobutanoate (R01989, EC 2.1.4.1). Catalysed by glycine amidinotransferase: BPP43_02825.
- Indole <=> L-Tryptophan. L-Serine + Indole <=> L-Tryptophan + H2O (R00674, EC 4.2.1.20). Catalysed by tryptophan synthase beta chain: BPP43_03190.
- Pyridoxamine phosphate <=> Pyridoxamine. ATP + Pyridoxamine <=> ADP + Pyridoxamine phosphate (R02493, EC 2.7.1.35). Catalysed by pyridoxine kinase: BPP43_02975.
- O-Phospho-L-serine <=> L-Cysteine. O-Phospho-L-serine + Hydrogen sulfide <=> L-Cysteine + Orthophosphate (R07274, EC 2.5.1.47). Catalysed by cysteine synthase: BPP43_01840.
- Thiamine <=> 5-(2-Hydroxyethyl)-4-methylthiazole + 4-Amino-5-hydroxymethyl-2-methylpyrimidine. Thiamine + H2O <=> 4-Amino-5-hydroxymethyl-2-methylpyrimidine + 5-(2-Hydroxyethyl)-4-methylthiazole + H+ (R02133, EC 3.5.99.2). Catalysed by thiaminase (transcriptional activator TenA): BPP43_02745.
- 4-Amino-5-aminomethyl-2-methylpyrimidine <=> 4-Amino-5-hydroxymethyl-2-methylpyrimidine. 4-Amino-5-aminomethyl-2-methylpyrimidine + H2O <=> 4-Amino-5-hydroxymethyl-2-methylpyrimidine + Ammonia (R09993, EC 3.5.99.2). Catalysed by thiaminase (transcriptional activator TenA): BPP43_02745.
- Thymidine <=> dTMP. ATP + Thymidine <=> ADP + dTMP (R01567, EC 2.7.1.21). Catalysed by thymidine kinase: BPP43_07285.
- dTTP <=> dTMP. dTTP + H2O <=> dTMP + Diphosphate (R11323, EC 3.6.1.9). Catalysed by nucleoside triphosphate diphosphatase: BPP43_00630.
- Thymidine <=> dTMP. dTMP + H2O <=> Thymidine + Orthophosphate (R01569, EC 3.1.3.5). Catalysed by 5'-nucleotidase: BPP43_04060; 5'-nucleotidase / UDP-sugar diphosphatase: BPP43_00175.
- 7,8-Diaminononanoate <=> 8-Amino-7-(carboxyamino)nonanoate. 7,8-Diaminononanoate + CO2 <=> 8-Amino-7-(carboxyamino)nonanoate (R12933, EC 6.3.3.3). Catalysed by dethiobiotin synthetase: BPP43_11160.
- Biotin <=> Biotinyl-5'-AMP. ATP + Biotin <=> Diphosphate + Biotinyl-5'-AMP (R01074, EC 6.3.4.15). Catalysed by BirA family transcriptional regulator, biotin operon repressor / biotin---[acetyl-CoA-carboxylase] ligase: BPP43_04485, BPP43_11170.
- Biotinyl-5'-AMP <=> Holo-[carboxylase]. Biotinyl-5'-AMP + Apo-[carboxylase] <=> AMP + Holo-[carboxylase] (R05145, EC 6.3.4.15). Catalysed by BirA family transcriptional regulator, biotin operon repressor / biotin---[acetyl-CoA-carboxylase] ligase: BPP43_04485, BPP43_11170.
